One subsystem of SRR9220662.asm1 (Gibbons-Lab/2021_microbiome_course_data), a genome-scale metabolic model of an organism or community that the file does not name: 7 reactions and 7 genes.
The model file names no subsystems; reactions are grouped by the subsystem or pathway that their identifiers have in BiGG, VMH, KEGG or MetaCyc, so a group may be only a fragment of its pathway.

reaction | equation | compartment | EC | gene rule | PMID
Fatty acid  CoA ligase  hexadecanoate | ATP + CoA + Hexadecanoate (n-C16:0) -> AMP + Palmitoyl-CoA (n-C16:0CoA) + Diphosphate | cytosol | 6.2.1.3 | k141_171_60 or k141_197_193 or k141_197_370 or k141_197_91 or k141_77_29 or k141_95_25 | -
Fatty acid  CoA ligase  hexadecenoate | ATP + CoA + Hexadecenoate (n-C16:1) -> AMP + Hexadecenoyl-CoA (n-C16:1CoA) + Diphosphate | cytosol | - | k141_171_60 or k141_197_193 or k141_197_370 or k141_197_91 or k141_95_25 | -
Fatty acid  CoA ligase  octadecanoate | ATP + CoA + Octadecanoate (n-C18:0) -> AMP + Diphosphate + Stearoyl-CoA (n-C18:0CoA) | cytosol | 6.2.1.3 | k141_171_60 or k141_197_193 or k141_197_370 or k141_95_25 | -
Fatty acid  CoA ligase  octadecenoate | ATP + CoA + Octadecenoate (n-C18:1) -> AMP + Octadecenoyl-CoA (n-C18:1CoA) + Diphosphate | cytosol | - | k141_171_60 or k141_197_193 or k141_197_370 or k141_197_91 or k141_64_166 or k141_77_29 or k141_95_25 | -
Fatty-acid--CoA ligase | ATP + CoA + Vaccenic acid -> AMP + Diphosphate + Vaccenyl coenzyme A | cytosol | - | k141_197_193 | -
Linoleic acid:CoA ligase (AMP-forming) | ATP + CoA + Linoleic acid (all cis C18:2) n-6 -> AMP + Linoleic coenzyme A + Diphosphate | cytosol | 6.2.1.3 | k141_171_60 or k141_197_193 or k141_197_370 or k141_95_25 | -
Fatty-acid--CoA ligase (octanoate) | ATP + CoA + Octanoate (n-C8:0) -> AMP + Octanoyl-CoA (n-C8:0CoA) + Diphosphate | cytosol | 6.2.1.3 | k141_171_60 or k141_197_193 or k141_197_370 or k141_77_29 or k141_95_25 | -

Subsystem: Fatty acid activation